Pathway: Biosynthesis of secondary metabolites - Dyadobacter fanqingshengii (part 1 of 2)
KEGG pathway dfq01110
Organism: Dyadobacter fanqingshengii (Prokaryotes > Bacteria > Bacteroidota > Dyadobacter)
Genes are placed on KEGG's reference pathway by orthology. The organism may not use every step.
Class: Pathway map

Valine/isoleucine biosynthesis, pyruvate => valine / 2-oxobutanoate => isoleucine (module M00019, complete in this genome):
(1) Pyruvate <=> (S)-2-Acetolactate. (S)-2-Acetolactate + CO2 <=> 2 Pyruvate (R00226, EC 2.2.1.6). Catalysed by acetolactate synthase I/II/III large subunit: ilvB (NFI81_20195); acetolactate synthase I/III small subunit: ilvN (NFI81_20200).
(2) (S)-2-Acetolactate <=> 3-Hydroxy-3-methyl-2-oxobutanoic acid (R05071, EC 1.1.1.86). Catalysed by ketol-acid reductoisomerase: ilvC (NFI81_20205).
(3) 3-Hydroxy-3-methyl-2-oxobutanoic acid <=> (R)-2,3-Dihydroxy-3-methylbutanoate. (R)-2,3-Dihydroxy-3-methylbutanoate + NADP+ <=> 3-Hydroxy-3-methyl-2-oxobutanoic acid + NADPH + H+ (R04440, EC 1.1.1.86). Catalysed by ketol-acid reductoisomerase: ilvC.
- Alternative to steps 2-3: (S)-2-Acetolactate => (R)-2,3-Dihydroxy-3-methylbutanoate. (R)-2,3-Dihydroxy-3-methylbutanoate + NADP+ <=> (S)-2-Acetolactate + NADPH + H+ (R04439, EC 1.1.1.86). Catalysed by ketol-acid reductoisomerase: ilvC.
(4) (R)-2,3-Dihydroxy-3-methylbutanoate <=> 3-Methyl-2-oxobutanoic acid. (R)-2,3-Dihydroxy-3-methylbutanoate <=> 3-Methyl-2-oxobutanoic acid + H2O (R04441, EC 4.2.1.9). Catalysed by dihydroxy-acid dehydratase: ilvD (NFI81_20180).
(5) 3-Methyl-2-oxobutanoic acid <=> L-Valine. L-Valine + 2-Oxoglutarate <=> 3-Methyl-2-oxobutanoic acid + L-Glutamate (R01214, EC 2.6.1.42). Catalysed by branched-chain amino acid aminotransferase: NFI81_22175.
(6) New starting compound: 2-Oxobutanoate <=> (S)-2-Aceto-2-hydroxybutanoate. Pyruvate + 2-Oxobutanoate <=> (S)-2-Aceto-2-hydroxybutanoate + CO2 (R08648, EC 2.2.1.6). Catalysed by acetolactate synthase I/II/III large subunit: ilvB; acetolactate synthase I/III small subunit: ilvN.
(7) (S)-2-Aceto-2-hydroxybutanoate <=> (R)-3-Hydroxy-3-methyl-2-oxopentanoate (R05069, EC 1.1.1.86). Catalysed by ketol-acid reductoisomerase: ilvC.
(8) (R)-3-Hydroxy-3-methyl-2-oxopentanoate <=> (R)-2,3-Dihydroxy-3-methylpentanoate. (R)-2,3-Dihydroxy-3-methylpentanoate + NADP+ <=> (R)-3-Hydroxy-3-methyl-2-oxopentanoate + NADPH + H+ (R05068, EC 1.1.1.86). Catalysed by ketol-acid reductoisomerase: ilvC.
(9) (R)-2,3-Dihydroxy-3-methylpentanoate <=> (S)-3-Methyl-2-oxopentanoic acid. (R)-2,3-Dihydroxy-3-methylpentanoate <=> (S)-3-Methyl-2-oxopentanoic acid + H2O (R05070, EC 4.2.1.9). Catalysed by dihydroxy-acid dehydratase: ilvD.
(10) (S)-3-Methyl-2-oxopentanoic acid <=> L-Isoleucine. L-Isoleucine + 2-Oxoglutarate <=> (S)-3-Methyl-2-oxopentanoic acid + L-Glutamate (R02199, EC 2.6.1.42). Catalysed by branched-chain amino acid aminotransferase: NFI81_22175.

Histidine biosynthesis, PRPP => histidine (module M00026, complete in this genome):
(1) 5-Phospho-alpha-D-ribose 1-diphosphate <=> 1-(5-Phospho-D-ribosyl)-ATP. 1-(5-Phospho-D-ribosyl)-ATP + Diphosphate <=> ATP + 5-Phospho-alpha-D-ribose 1-diphosphate (R01071, EC 2.4.2.17). Catalysed by ATP phosphoribosyltransferase: hisG (NFI81_05380).
(2) 1-(5-Phospho-D-ribosyl)-ATP <=> Phosphoribosyl-AMP. 1-(5-Phospho-D-ribosyl)-ATP + H2O <=> Phosphoribosyl-AMP + Diphosphate (R04035, EC 3.6.1.31). Catalysed by phosphoribosyl-AMP cyclohydrolase / phosphoribosyl-ATP pyrophosphohydrolase: hisIE (NFI81_17085).
(3) Phosphoribosyl-AMP <=> 5-(5-Phospho-D-ribosylaminoformimino)-1-(5-phosphoribosyl)-imidazole-4-carboxamide. Phosphoribosyl-AMP + H2O <=> 5-(5-Phospho-D-ribosylaminoformimino)-1-(5-phosphoribosyl)-imidazole-4-carboxamide (R04037, EC 3.5.4.19). Catalysed by phosphoribosyl-AMP cyclohydrolase / phosphoribosyl-ATP pyrophosphohydrolase: hisIE.
(4) 5-(5-Phospho-D-ribosylaminoformimino)-1-(5-phosphoribosyl)-imidazole-4-carboxamide <=> N-(5'-Phospho-D-1'-ribulosylformimino)-5-amino-1-(5''-phospho-D-ribosyl)-4-imidazolecarboxamide (R04640, EC 5.3.1.16). Catalysed by phosphoribosylformimino-5-aminoimidazole carboxamide ribotide isomerase: hisA (NFI81_17095).
(5) N-(5'-Phospho-D-1'-ribulosylformimino)-5-amino-1-(5''-phospho-D-ribosyl)-4-imidazolecarboxamide <=> D-erythro-1-(Imidazol-4-yl)glycerol 3-phosphate. N-(5'-Phospho-D-1'-ribulosylformimino)-5-amino-1-(5''-phospho-D-ribosyl)-4-imidazolecarboxamide + L-Glutamine <=> D-erythro-1-(Imidazol-4-yl)glycerol 3-phosphate + 1-(5'-Phosphoribosyl)-5-amino-4-imidazolecarboxamide + L-Glutamate (R04558, EC 4.3.2.10). Catalysed by imidazole glycerol-phosphate synthase subunit HisF: hisF (NFI81_17090); imidazole glycerol-phosphate synthase subunit HisH: hisH (NFI81_17100).
(6) D-erythro-1-(Imidazol-4-yl)glycerol 3-phosphate <=> 3-(Imidazol-4-yl)-2-oxopropyl phosphate. D-erythro-1-(Imidazol-4-yl)glycerol 3-phosphate <=> 3-(Imidazol-4-yl)-2-oxopropyl phosphate + H2O (R03457, EC 4.2.1.19). Catalysed by imidazoleglycerol-phosphate dehydratase / histidinol-phosphatase: hisB (NFI81_23895).
(7) 3-(Imidazol-4-yl)-2-oxopropyl phosphate <=> L-Histidinol phosphate. L-Histidinol phosphate + 2-Oxoglutarate <=> 3-(Imidazol-4-yl)-2-oxopropyl phosphate + L-Glutamate (R03243, EC 2.6.1.9). Catalysed by histidinol-phosphate aminotransferase: hisC (NFI81_05390), NFI81_09975, NFI81_25355.
(8) L-Histidinol phosphate <=> L-Histidinol. L-Histidinol phosphate + H2O <=> L-Histidinol + Orthophosphate (R03013, EC 3.1.3.15). Catalysed by imidazoleglycerol-phosphate dehydratase / histidinol-phosphatase: hisB.
(9) L-Histidinol <=> L-Histidinal. L-Histidinol + NAD+ <=> L-Histidinal + NADH + H+ (R03012, EC 1.1.1.23). Catalysed by histidinol dehydrogenase: hisD (NFI81_05385).
(10) L-Histidinal <=> L-Histidine. L-Histidinal + H2O + NAD+ <=> L-Histidine + NADH + H+ (R01163, EC 1.1.1.23). Catalysed by histidinol dehydrogenase: hisD.

Heme biosynthesis, plants and bacteria, glutamate => heme (module M00121, complete in this genome):
(1) L-Glutamate <=> L-Glutamyl-tRNA(Glu). tRNA(Glu) + L-Glutamate + ATP <=> L-Glutamyl-tRNA(Glu) + Diphosphate + AMP (R05578, EC 6.1.1.17). Catalysed by glutamyl-tRNA synthetase: gltX (NFI81_16975).
(2) L-Glutamyl-tRNA(Glu) <=> (S)-4-Amino-5-oxopentanoate. L-Glutamyl-tRNA(Glu) + NADPH + H+ <=> (S)-4-Amino-5-oxopentanoate + tRNA(Glu) + NADP+ (R04109, EC 1.2.1.70). Catalysed by glutamyl-tRNA reductase: hemA (NFI81_09725).
(3) (S)-4-Amino-5-oxopentanoate <=> 5-Aminolevulinate. 5-Aminolevulinate <=> (S)-4-Amino-5-oxopentanoate (R02272, EC 5.4.3.8). Catalysed by glutamate-1-semialdehyde 2,1-aminomutase: hemL (NFI81_05350), NFI81_15245.
(4) 5-Aminolevulinate <=> Porphobilinogen. 2 5-Aminolevulinate <=> Porphobilinogen + 2 H2O (R00036, EC 4.2.1.24). Catalysed by porphobilinogen synthase: hemB (NFI81_20350).
(5) Porphobilinogen <=> Hydroxymethylbilane. 4 Porphobilinogen + H2O <=> Hydroxymethylbilane + 4 Ammonia (R00084, EC 2.5.1.61). Catalysed by hydroxymethylbilane synthase: hemC (NFI81_22300).
(6) Hydroxymethylbilane <=> Uroporphyrinogen III. Hydroxymethylbilane <=> Uroporphyrinogen III + H2O (R03165, EC 4.2.1.75). Catalysed by uroporphyrinogen-III synthase: NFI81_23955.
(7) Uroporphyrinogen III <=> Coproporphyrinogen III. Uroporphyrinogen III <=> Coproporphyrinogen III + 4 CO2 (R03197, EC 4.1.1.37). Catalysed by uroporphyrinogen decarboxylase: hemE (NFI81_21440).
(8) Coproporphyrinogen III <=> Protoporphyrinogen IX. Coproporphyrinogen III + Oxygen <=> Protoporphyrinogen IX + 2 CO2 + 2 H2O (R03220, EC 1.3.3.3). Catalysed by coproporphyrinogen III oxidase: hemF (NFI81_09195). Alternatively: Coproporphyrinogen III + 2 S-Adenosyl-L-methionine <=> Protoporphyrinogen IX + 2 CO2 + 2 L-Methionine + 2 5'-Deoxyadenosine (R06895, EC 1.3.98.3). Catalysed by oxygen-independent coproporphyrinogen III oxidase: hemN (NFI81_00740).
(9) Protoporphyrinogen IX => Protoporphyrin. Protoporphyrinogen IX + 3 Acceptor <=> Protoporphyrin + 3 Reduced acceptor (R12605, EC 1.3.99.-). Catalysed by protoporphyrinogen IX oxidase: NFI81_19740.
(10) Protoporphyrin <=> Heme. Protoporphyrin + Fe2+ <=> Heme + 2 H+ (R00310, EC 4.98.1.1). Catalysed by protoporphyrin/coproporphyrin ferrochelatase: hemH (NFI81_16215).

C5 isoprenoid biosynthesis, non-mevalonate pathway (module M00096, complete in this genome):
(1) D-Glyceraldehyde 3-phosphate + Pyruvate <=> 1-Deoxy-D-xylulose 5-phosphate. Pyruvate + D-Glyceraldehyde 3-phosphate <=> 1-Deoxy-D-xylulose 5-phosphate + CO2 (R05636, EC 2.2.1.7). Catalysed by 1-deoxy-D-xylulose-5-phosphate synthase: dxs (NFI81_19620).
(2) 1-Deoxy-D-xylulose 5-phosphate <=> 2-C-Methyl-D-erythritol 4-phosphate. 2-C-Methyl-D-erythritol 4-phosphate + NADP+ <=> 1-Deoxy-D-xylulose 5-phosphate + NADPH + H+ (R05688, EC 1.1.1.267). Catalysed by 1-deoxy-D-xylulose-5-phosphate reductoisomerase: NFI81_19495.
(3) 2-C-Methyl-D-erythritol 4-phosphate <=> 4-(Cytidine 5'-diphospho)-2-C-methyl-D-erythritol. 2-C-Methyl-D-erythritol 4-phosphate + CTP <=> 4-(Cytidine 5'-diphospho)-2-C-methyl-D-erythritol + Diphosphate (R05633, EC 2.7.7.60). Catalysed by 2-C-methyl-D-erythritol 4-phosphate cytidylyltransferase: NFI81_22365.
(4) 4-(Cytidine 5'-diphospho)-2-C-methyl-D-erythritol <=> 2-Phospho-4-(cytidine 5'-diphospho)-2-C-methyl-D-erythritol. 4-(Cytidine 5'-diphospho)-2-C-methyl-D-erythritol + ATP <=> 2-Phospho-4-(cytidine 5'-diphospho)-2-C-methyl-D-erythritol + ADP (R05634, EC 2.7.1.148). Catalysed by 4-diphosphocytidyl-2-C-methyl-D-erythritol kinase: ispE (NFI81_17900).
(5) 2-Phospho-4-(cytidine 5'-diphospho)-2-C-methyl-D-erythritol <=> 2-C-Methyl-D-erythritol 2,4-cyclodiphosphate. 2-Phospho-4-(cytidine 5'-diphospho)-2-C-methyl-D-erythritol <=> 2-C-Methyl-D-erythritol 2,4-cyclodiphosphate + CMP (R05637, EC 4.6.1.12). Catalysed by 2-C-methyl-D-erythritol 2,4-cyclodiphosphate synthase: ispF (NFI81_23800).
(6) 2-C-Methyl-D-erythritol 2,4-cyclodiphosphate <=> 1-Hydroxy-2-methyl-2-butenyl 4-diphosphate. 2-C-Methyl-D-erythritol 2,4-cyclodiphosphate + 2 Reduced ferredoxin <=> 1-Hydroxy-2-methyl-2-butenyl 4-diphosphate + H2O + 2 Oxidized ferredoxin (R08689, EC 1.17.7.1). Catalysed by (E)-4-hydroxy-3-methylbut-2-enyl-diphosphate synthase: ispG (NFI81_06995). Alternatively: 1-Hydroxy-2-methyl-2-butenyl 4-diphosphate + H2O + Oxidized flavodoxin <=> 2-C-Methyl-D-erythritol 2,4-cyclodiphosphate + Reduced flavodoxin (R10859, EC 1.17.7.3). Catalysed by (E)-4-hydroxy-3-methylbut-2-enyl-diphosphate synthase: ispG.
(7) 1-Hydroxy-2-methyl-2-butenyl 4-diphosphate <=> Isopentenyl diphosphate. 1-Hydroxy-2-methyl-2-butenyl 4-diphosphate + 2 Reduced ferredoxin + 2 H+ <=> Isopentenyl diphosphate + 2 Oxidized ferredoxin + H2O (R05884, EC 1.17.7.4). Catalysed by 4-hydroxy-3-methylbut-2-en-1-yl diphosphate reductase: NFI81_20530.
(8) Isopentenyl diphosphate <=> Dimethylallyl diphosphate (R01123, EC 5.3.3.2). Catalysed by isopentenyl-diphosphate Delta-isomerase: idi (NFI81_02230).

Lysine biosynthesis, DAP aminotransferase pathway, aspartate => lysine (module M00527, complete in this genome):
(1) L-Aspartate <=> 4-Phospho-L-aspartate. ATP + L-Aspartate <=> ADP + 4-Phospho-L-aspartate (R00480, EC 2.7.2.4). Catalysed by aspartate kinase: NFI81_19575; bifunctional aspartokinase / homoserine dehydrogenase 1: thrA (NFI81_22855).
(2) 4-Phospho-L-aspartate <=> L-Aspartate 4-semialdehyde. L-Aspartate 4-semialdehyde + Orthophosphate + NADP+ <=> 4-Phospho-L-aspartate + NADPH + H+ (R02291, EC 1.2.1.11). Catalysed by aspartate-semialdehyde dehydrogenase: NFI81_19990.
(3) L-Aspartate 4-semialdehyde <=> (2S,4S)-4-Hydroxy-2,3,4,5-tetrahydrodipicolinate. L-Aspartate 4-semialdehyde + Pyruvate <=> (2S,4S)-4-Hydroxy-2,3,4,5-tetrahydrodipicolinate + H2O (R10147, EC 4.3.3.7). Catalysed by 4-hydroxy-tetrahydrodipicolinate synthase: NFI81_11980, dapA (NFI81_12865), NFI81_18540.
(4) (2S,4S)-4-Hydroxy-2,3,4,5-tetrahydrodipicolinate <=> 2,3,4,5-Tetrahydrodipicolinate. 2,3,4,5-Tetrahydrodipicolinate + NAD+ + H2O <=> (2S,4S)-4-Hydroxy-2,3,4,5-tetrahydrodipicolinate + NADH + H+ (R04198, EC 1.17.1.8). Catalysed by 4-hydroxy-tetrahydrodipicolinate reductase: dapB (NFI81_01595), NFI81_08160. Alternatively: 2,3,4,5-Tetrahydrodipicolinate + NADP+ + H2O <=> (2S,4S)-4-Hydroxy-2,3,4,5-tetrahydrodipicolinate + NADPH + H+ (R04199, EC 1.17.1.8). Catalysed by 4-hydroxy-tetrahydrodipicolinate reductase: dapB, NFI81_08160.
(5) 2,3,4,5-Tetrahydrodipicolinate <=> LL-2,6-Diaminoheptanedioate. LL-2,6-Diaminoheptanedioate + 2-Oxoglutarate <=> 2,3,4,5-Tetrahydrodipicolinate + L-Glutamate + H2O (R07613, EC 2.6.1.83). Catalysed by LL-diaminopimelate aminotransferase: NFI81_22900.
(6) LL-2,6-Diaminoheptanedioate <=> meso-2,6-Diaminoheptanedioate (R02735, EC 5.1.1.7). Catalysed by diaminopimelate epimerase: dapF (NFI81_12960).
(7) meso-2,6-Diaminoheptanedioate <=> L-Lysine. meso-2,6-Diaminoheptanedioate <=> L-Lysine + CO2 (R00451, EC 4.1.1.20). Catalysed by diaminopimelate decarboxylase: lysA (NFI81_23700).

Tryptophan biosynthesis, chorismate => tryptophan (module M00023, complete in this genome):
(1) Chorismate <=> Anthranilate. Chorismate + Ammonia <=> Anthranilate + Pyruvate + H2O (R00985, EC 4.1.3.27). Catalysed by anthranilate synthase component I: NFI81_19735; anthranilate synthase component II: NFI81_19730. Alternatively: Chorismate + L-Glutamine <=> Anthranilate + Pyruvate + L-Glutamate (R00986, EC 4.1.3.27). Catalysed by anthranilate synthase component I: NFI81_19735; anthranilate synthase component II: NFI81_19730.
(2) Anthranilate <=> N-(5-Phospho-D-ribosyl)anthranilate. N-(5-Phospho-D-ribosyl)anthranilate + Diphosphate <=> Anthranilate + 5-Phospho-alpha-D-ribose 1-diphosphate (R01073, EC 2.4.2.18). Catalysed by anthranilate phosphoribosyltransferase: trpD (NFI81_19725).
(3) N-(5-Phospho-D-ribosyl)anthranilate <=> 1-(2-Carboxyphenylamino)-1-deoxy-D-ribulose 5-phosphate (R03509, EC 5.3.1.24). Catalysed by phosphoribosylanthranilate isomerase: NFI81_19715, NFI81_24380.
(4) 1-(2-Carboxyphenylamino)-1-deoxy-D-ribulose 5-phosphate <=> Indoleglycerol phosphate. 1-(2-Carboxyphenylamino)-1-deoxy-D-ribulose 5-phosphate <=> Indoleglycerol phosphate + CO2 + H2O (R03508, EC 4.1.1.48). Catalysed by indole-3-glycerol phosphate synthase: trpC (NFI81_19720).
(5) Indoleglycerol phosphate <=> L-Tryptophan. L-Serine + Indoleglycerol phosphate <=> L-Tryptophan + D-Glyceraldehyde 3-phosphate + H2O (R02722, EC 4.2.1.20). Catalysed by tryptophan synthase alpha chain: trpA (NFI81_19695); tryptophan synthase beta chain: trpB (NFI81_19710).

Threonine biosynthesis, aspartate => homoserine => threonine (module M00018, complete in this genome):
(1) L-Aspartate <=> 4-Phospho-L-aspartate. Reaction R00480 (NFI81_19575, thrA), as in step 1 of module M00527.
(2) 4-Phospho-L-aspartate <=> L-Aspartate 4-semialdehyde. Reaction R02291 (NFI81_19990), as in step 2 of module M00527.
(3) L-Aspartate 4-semialdehyde <=> L-Homoserine. L-Homoserine + NAD+ <=> L-Aspartate 4-semialdehyde + NADH + H+ (R01773, EC 1.1.1.3). Catalysed by bifunctional aspartokinase / homoserine dehydrogenase 1: thrA. Alternatively: L-Homoserine + NADP+ <=> L-Aspartate 4-semialdehyde + NADPH + H+ (R01775, EC 1.1.1.3). Catalysed by bifunctional aspartokinase / homoserine dehydrogenase 1: thrA.
(4) L-Homoserine <=> O-Phospho-L-homoserine. ATP + L-Homoserine <=> ADP + O-Phospho-L-homoserine (R01771, EC 2.7.1.39). Catalysed by homoserine kinase: NFI81_22860.
(5) O-Phospho-L-homoserine <=> L-Threonine. O-Phospho-L-homoserine + H2O <=> L-Threonine + Orthophosphate (R01466, EC 4.2.3.1). Catalysed by threonine synthase: thrC (NFI81_19655).

Pantothenate biosynthesis, valine/L-aspartate => pantothenate (module M00119, complete in this genome):
(1) L-Valine <=> 3-Methyl-2-oxobutanoic acid. Reaction R01214 (NFI81_22175), as in step 5 of module M00019.
(2) 3-Methyl-2-oxobutanoic acid <=> 2-Dehydropantoate. 5,10-Methylenetetrahydrofolate + 3-Methyl-2-oxobutanoic acid + H2O <=> Tetrahydrofolate + 2-Dehydropantoate (R01226, EC 2.1.2.11). Catalysed by 3-methyl-2-oxobutanoate hydroxymethyltransferase: panB (NFI81_19845).
(3) 2-Dehydropantoate <=> (R)-Pantoate. (R)-Pantoate + NADP+ <=> 2-Dehydropantoate + NADPH + H+ (R02472, EC 1.1.1.169). Catalysed by 2-dehydropantoate 2-reductase: NFI81_03630.
(4) New starting compound: L-Aspartate <=> beta-Alanine. L-Aspartate <=> beta-Alanine + CO2 (R00489, EC 4.1.1.11). Catalysed by aspartate 1-decarboxylase: NFI81_15570.
(5) (R)-Pantoate + beta-Alanine <=> Pantothenate. ATP + (R)-Pantoate + beta-Alanine <=> AMP + Diphosphate + Pantothenate (R02473, EC 6.3.2.1). Catalysed by pantoate--beta-alanine ligase: panC (NFI81_15560).

Leucine biosynthesis, 2-oxoisovalerate => 2-oxoisocaproate (module M00432, complete in this genome):
(1) 3-Methyl-2-oxobutanoic acid + Acetyl-CoA <=> alpha-Isopropylmalate. alpha-Isopropylmalate + CoA <=> Acetyl-CoA + 3-Methyl-2-oxobutanoic acid + H2O (R01213, EC 2.3.3.13). Catalysed by 2-isopropylmalate synthase: NFI81_20250.
(2) alpha-Isopropylmalate <=> (2R,3S)-3-Isopropylmalate. alpha-Isopropylmalate <=> 2-Isopropylmaleate + H2O (R03968, EC 4.2.1.33). Catalysed by 3-isopropylmalate/(R)-2-methylmalate dehydratase large subunit: leuC (NFI81_20230); 3-isopropylmalate/(R)-2-methylmalate dehydratase small subunit: leuD (NFI81_20235). Then: (2R,3S)-3-Isopropylmalate <=> 2-Isopropylmaleate + H2O (R04001, EC 4.2.1.33). Catalysed by 3-isopropylmalate/(R)-2-methylmalate dehydratase large subunit: leuC; 3-isopropylmalate/(R)-2-methylmalate dehydratase small subunit: leuD.
(3) (2R,3S)-3-Isopropylmalate => 4-Methyl-2-oxopentanoate. (2R,3S)-3-Isopropylmalate + NAD+ <=> (2S)-2-Isopropyl-3-oxosuccinate + NADH + H+ (R04426, EC 1.1.1.85). Catalysed by 3-isopropylmalate dehydrogenase: leuB (NFI81_20245). Then: 4-Methyl-2-oxopentanoate + CO2 <=> (2S)-2-Isopropyl-3-oxosuccinate (R01652). Non-enzymatic.

dTDP-L-Rha biosynthesis, Glc-1P => dTDP-L-Rha (module M00793, complete in this genome):
(1) D-Glucose 1-phosphate <=> dTDP-glucose. dTTP + D-Glucose 1-phosphate <=> Diphosphate + dTDP-glucose (R02328, EC 2.7.7.24). Catalysed by glucose-1-phosphate thymidylyltransferase: rfbA (NFI81_00375), rfbA (NFI81_24040).
(2) dTDP-glucose <=> dTDP-4-oxo-6-deoxy-D-glucose. dTDP-glucose <=> dTDP-4-oxo-6-deoxy-D-glucose + H2O (R06513, EC 4.2.1.46). Catalysed by dTDP-glucose 4,6-dehydratase: rfbB (NFI81_00380), NFI81_23545, rfbB (NFI81_24045).
(3) dTDP-4-oxo-6-deoxy-D-glucose <=> dTDP-4-dehydro-beta-L-rhamnose (R06514, EC 5.1.3.13). Catalysed by dTDP-4-dehydrorhamnose 3,5-epimerase: rfbC (NFI81_00385), rfbC (NFI81_23710).
(4) dTDP-4-dehydro-beta-L-rhamnose <=> dTDP-L-rhamnose. dTDP-L-rhamnose + NADP+ <=> dTDP-4-dehydro-beta-L-rhamnose + NADPH + H+ (R02777, EC 1.1.1.133). Catalysed by dTDP-4-dehydrorhamnose reductase: rfbD (NFI81_00360), NFI81_22535.

C10-C20 isoprenoid biosynthesis, bacteria (module M00364, complete in this genome):
(1) Dimethylallyl diphosphate + Isopentenyl diphosphate <=> Geranyl diphosphate. Dimethylallyl diphosphate + Isopentenyl diphosphate <=> Diphosphate + Geranyl diphosphate (R01658, EC 2.5.1.1). Catalysed by geranylgeranyl diphosphate synthase, type II: NFI81_20600.
(2) Geranyl diphosphate + Isopentenyl diphosphate <=> trans,trans-Farnesyl diphosphate. Geranyl diphosphate + Isopentenyl diphosphate <=> Diphosphate + trans,trans-Farnesyl diphosphate (R02003, EC 2.5.1.10). Catalysed by geranylgeranyl diphosphate synthase, type II: NFI81_20600.
(3) trans,trans-Farnesyl diphosphate + Isopentenyl diphosphate <=> Geranylgeranyl diphosphate. trans,trans-Farnesyl diphosphate + Isopentenyl diphosphate <=> Diphosphate + Geranylgeranyl diphosphate (R02061, EC 2.5.1.29). Catalysed by geranylgeranyl diphosphate synthase, type II: NFI81_20600.

Cysteine biosynthesis, serine => cysteine (module M00021, complete in this genome):
(1) L-Serine <=> O-Acetyl-L-serine. L-Serine + Acetyl-CoA <=> O-Acetyl-L-serine + CoA (R00586, EC 2.3.1.30). Catalysed by serine O-acetyltransferase: NFI81_01760.
(2) O-Acetyl-L-serine + Hydrogen sulfide <=> L-Cysteine. O-Acetyl-L-serine + Hydrogen sulfide <=> L-Cysteine + Acetate (R00897, EC 2.5.1.47). Catalysed by cysteine synthase: NFI81_02330.

Riboflavin biosynthesis, plants and bacteria, GTP => riboflavin/FMN/FAD (module M00125, partly present):
(1) GTP <=> 2,5-Diamino-6-(5-phospho-D-ribosylamino)pyrimidin-4(3H)-one. GTP + 4 H2O <=> Formate + 2,5-Diamino-6-(5-phospho-D-ribosylamino)pyrimidin-4(3H)-one + 2 Orthophosphate (R00425, EC 3.5.4.25). Catalysed by 3,4-dihydroxy 2-butanone 4-phosphate synthase / GTP cyclohydrolase II: NFI81_18465.
(2) 2,5-Diamino-6-(5-phospho-D-ribosylamino)pyrimidin-4(3H)-one <=> 5-Amino-6-(5'-phosphoribosylamino)uracil. 2,5-Diamino-6-(5-phospho-D-ribosylamino)pyrimidin-4(3H)-one + H2O <=> 5-Amino-6-(5'-phosphoribosylamino)uracil + Ammonia (R03459, EC 3.5.4.26). Catalysed by diaminohydroxyphosphoribosylaminopyrimidine deaminase / 5-amino-6-(5-phosphoribosylamino)uracil reductase: ribD (NFI81_16705).
(3) 5-Amino-6-(5'-phosphoribosylamino)uracil <=> 5-Amino-6-(5'-phospho-D-ribitylamino)uracil. 5-Amino-6-(5'-phospho-D-ribitylamino)uracil + NADP+ <=> 5-Amino-6-(5'-phosphoribosylamino)uracil + NADPH + H+ (R03458, EC 1.1.1.193). Catalysed by diaminohydroxyphosphoribosylaminopyrimidine deaminase / 5-amino-6-(5-phosphoribosylamino)uracil reductase: ribD.
(4) 5-Amino-6-(5'-phospho-D-ribitylamino)uracil <=> 5-Amino-6-(1-D-ribitylamino)uracil. Reaction R07280. No gene is listed for this step.
(5) New starting compound: D-Ribulose 5-phosphate <=> L-3,4-Dihydroxybutan-2-one 4-phosphate. D-Ribulose 5-phosphate <=> L-3,4-Dihydroxybutan-2-one 4-phosphate + Formate (R07281, EC 4.1.99.12). Catalysed by 3,4-dihydroxy 2-butanone 4-phosphate synthase / GTP cyclohydrolase II: NFI81_18465.
(6) 5-Amino-6-(1-D-ribitylamino)uracil + L-3,4-Dihydroxybutan-2-one 4-phosphate <=> 6,7-Dimethyl-8-(D-ribityl)lumazine. 5-Amino-6-(1-D-ribitylamino)uracil + L-3,4-Dihydroxybutan-2-one 4-phosphate <=> 6,7-Dimethyl-8-(D-ribityl)lumazine + 2 H2O + Orthophosphate (R04457, EC 2.5.1.78). Catalysed by 6,7-dimethyl-8-ribityllumazine synthase: ribH (NFI81_19580).
(7) 6,7-Dimethyl-8-(D-ribityl)lumazine <=> Riboflavin. 2 6,7-Dimethyl-8-(D-ribityl)lumazine <=> Riboflavin + 5-Amino-6-(1-D-ribitylamino)uracil (R00066, EC 2.5.1.9). Catalysed by riboflavin synthase: NFI81_23900.
(8) Riboflavin <=> FMN. ATP + Riboflavin <=> ADP + FMN (R00549, EC 2.7.1.26). Catalysed by riboflavin kinase / FMN adenylyltransferase: NFI81_06215.
(9) FMN <=> FAD. ATP + FMN <=> Diphosphate + FAD (R00161, EC 2.7.7.2). Catalysed by riboflavin kinase / FMN adenylyltransferase: NFI81_06215.

Menaquinone biosynthesis, chorismate (+ polyprenyl-PP) => menaquinol (module M00116, partly present):
(1) Chorismate <=> Isochorismate (R01717, EC 5.4.4.2). Catalysed by isochorismate synthase: NFI81_12755.
(2) Isochorismate <=> 2-Succinyl-5-enolpyruvyl-6-hydroxy-3-cyclohexene-1-carboxylate. Isochorismate + 2-Oxoglutarate <=> 2-Succinyl-5-enolpyruvyl-6-hydroxy-3-cyclohexene-1-carboxylate + CO2 (R08165, EC 2.2.1.9). Catalysed by 2-succinyl-5-enolpyruvyl-6-hydroxy-3-cyclohexene-1-carboxylate synthase: menD (NFI81_05775).
(3) 2-Succinyl-5-enolpyruvyl-6-hydroxy-3-cyclohexene-1-carboxylate <=> (1R,6R)-6-Hydroxy-2-succinylcyclohexa-2,4-diene-1-carboxylate. Reaction R08166. No gene is listed for this step.
(4) (1R,6R)-6-Hydroxy-2-succinylcyclohexa-2,4-diene-1-carboxylate <=> 2-Succinylbenzoate. Reaction R04031. No gene is listed for this step.
(5) 2-Succinylbenzoate <=> 2-Succinylbenzoyl-CoA. ATP + 2-Succinylbenzoate + CoA <=> AMP + Diphosphate + 2-Succinylbenzoyl-CoA (R04030, EC 6.2.1.26). Catalysed by o-succinylbenzoate---CoA ligase: NFI81_07545.
(6) 2-Succinylbenzoyl-CoA <=> 1,4-Dihydroxy-2-naphthoyl-CoA. 2-Succinylbenzoyl-CoA <=> 1,4-Dihydroxy-2-naphthoyl-CoA + H2O (R07263, EC 4.1.3.36). Catalysed by naphthoate synthase: menB (NFI81_07550).
(7) 1,4-Dihydroxy-2-naphthoyl-CoA <=> 1,4-Dihydroxy-2-naphthoate. 1,4-Dihydroxy-2-naphthoyl-CoA + H2O <=> 1,4-Dihydroxy-2-naphthoate + CoA (R07262, EC 3.1.2.28). Catalysed by 1,4-dihydroxy-2-naphthoyl-CoA hydrolase: NFI81_12750.
(8) 1,4-Dihydroxy-2-naphthoate + all-trans-Polyprenyl diphosphate <=> Demethylmenaquinol. all-trans-Polyprenyl diphosphate + 1,4-Dihydroxy-2-naphthoate <=> Demethylmenaquinol + Diphosphate + CO2 (R10757, EC 2.5.1.74). Catalysed by 1,4-dihydroxy-2-naphthoate polyprenyltransferase: NFI81_25085.
(9) Demethylmenaquinol <=> Menaquinol. Demethylmenaquinol + S-Adenosyl-L-methionine <=> Menaquinol + S-Adenosyl-L-homocysteine (R09736, EC 2.1.1.163). Catalysed by demethylmenaquinone methyltransferase / 2-methoxy-6-polyprenyl-1,4-benzoquinol methylase: ubiE (NFI81_18310).

Siroheme biosynthesis, glutamyl-tRNA => siroheme (module M00846, partly present):
(1) L-Glutamyl-tRNA(Glu) <=> (S)-4-Amino-5-oxopentanoate. Reaction R04109 (hemA), as in step 2 of module M00121.
(2) (S)-4-Amino-5-oxopentanoate <=> 5-Aminolevulinate. Reaction R02272 (hemL, NFI81_15245), as in step 3 of module M00121.
(3) 5-Aminolevulinate <=> Porphobilinogen. Reaction R00036 (hemB), as in step 4 of module M00121.
(4) Porphobilinogen <=> Hydroxymethylbilane. Reaction R00084 (hemC), as in step 5 of module M00121.
(5) Hydroxymethylbilane <=> Uroporphyrinogen III. Reaction R03165 (NFI81_23955), as in step 6 of module M00121.
(6) Uroporphyrinogen III <=> Precorrin 2. 2 S-Adenosyl-L-methionine + Uroporphyrinogen III <=> 2 S-Adenosyl-L-homocysteine + Precorrin 2 (R03194, EC 2.1.1.107). Catalysed by uroporphyrin-III C-methyltransferase: cobA (NFI81_07885), cobA (NFI81_25400).
(7) Precorrin 2 <=> Sirohydrochlorin. Precorrin 2 + NAD+ <=> Sirohydrochlorin + NADH + H+ (R03947, EC 1.3.1.76). Catalysed by precorrin-2 dehydrogenase: NFI81_14465.
(8) Sirohydrochlorin <=> Siroheme. Reaction R02864. No gene is listed for this step.

Shikimate pathway, phosphoenolpyruvate + erythrose-4P => chorismate (module M00022, partly present):
(1) Phosphoenolpyruvate + D-Erythrose 4-phosphate <=> 2-Dehydro-3-deoxy-D-arabino-heptonate 7-phosphate. Reaction R01826. No gene is listed for this step.
(2) 2-Dehydro-3-deoxy-D-arabino-heptonate 7-phosphate <=> 3-Dehydroquinate. 2-Dehydro-3-deoxy-D-arabino-heptonate 7-phosphate <=> 3-Dehydroquinate + Orthophosphate (R03083, EC 4.2.3.4). Catalysed by 3-dehydroquinate synthase: aroB (NFI81_20405), NFI81_24100.
(3) 3-Dehydroquinate <=> 3-Dehydroshikimate. 3-Dehydroquinate <=> 3-Dehydroshikimate + H2O (R03084, EC 4.2.1.10). Catalysed by 3-dehydroquinate dehydratase II: aroQ (NFI81_24530).
(4) 3-Dehydroshikimate <=> Shikimate. Reaction R02413. No gene is listed for this step.
(5) Shikimate <=> Shikimate 3-phosphate. ATP + Shikimate <=> ADP + Shikimate 3-phosphate (R02412, EC 2.7.1.71). Catalysed by shikimate kinase: NFI81_01645.
(6) Shikimate 3-phosphate <=> 5-O-(1-Carboxyvinyl)-3-phosphoshikimate. Phosphoenolpyruvate + Shikimate 3-phosphate <=> Orthophosphate + 5-O-(1-Carboxyvinyl)-3-phosphoshikimate (R03460, EC 2.5.1.19). Catalysed by 3-phosphoshikimate 1-carboxyvinyltransferase: NFI81_13355.
(7) 5-O-(1-Carboxyvinyl)-3-phosphoshikimate <=> Chorismate. 5-O-(1-Carboxyvinyl)-3-phosphoshikimate <=> Chorismate + Orthophosphate (R01714, EC 4.2.3.5). Catalysed by chorismate synthase: aroC (NFI81_18135).

Glyoxylate cycle (module M00012, partly present):
(1) Acetyl-CoA + Oxaloacetate <=> Citrate. Citrate + CoA <=> Acetyl-CoA + H2O + Oxaloacetate (R00351, EC 2.3.3.1). Catalysed by citrate synthase: NFI81_06545.
(2) Citrate <=> cis-Aconitate. Citrate <=> cis-Aconitate + H2O (R01325, EC 4.2.1.3). Catalysed by aconitate hydratase: NFI81_07510; aconitate hydratase 2 / 2-methylisocitrate dehydratase: NFI81_07515.
(3) cis-Aconitate <=> Isocitrate. Isocitrate <=> cis-Aconitate + H2O (R01900, EC 4.2.1.3). Catalysed by aconitate hydratase: NFI81_07510; aconitate hydratase 2 / 2-methylisocitrate dehydratase: NFI81_07515.
(4) Isocitrate <=> Glyoxylate. Reaction R00479. No gene is listed for this step.
(5) Acetyl-CoA + Glyoxylate => (S)-Malate. Reaction R00472 or R00473 then R10612. No gene is listed for this step.
(6) (S)-Malate <=> Oxaloacetate. (S)-Malate + NAD+ <=> Oxaloacetate + NADH + H+ (R00342, EC 1.1.1.37). Catalysed by malate dehydrogenase: mdh (NFI81_16015).

Trehalose biosynthesis, D-glucose-1P => trehalose (module M00565, partly present):
(1) D-Glucose 1-phosphate <=> ADP-glucose. Reaction R00948. No gene is listed for this step.
(2) ADP-glucose <=> Amylose. ADP-glucose + Amylose <=> ADP + Amylose (R02421, EC 2.4.1.21). Catalysed by starch synthase: NFI81_15555.
(3) Amylose <=> Starch (R02110, EC 2.4.1.18). Catalysed by 1,4-alpha-glucan branching enzyme: glgB (NFI81_01310), NFI81_01610, glgB (NFI81_02635).
(4) Starch <=> Maltodextrin. Starch + n H2O <=> (n+1) Maltodextrin (R11261, EC 3.2.1.68). Catalysed by isoamylase: glgX (NFI81_04390), glgX (NFI81_07295), glgX (NFI81_07690).
(5) Maltodextrin <=> 1-alpha-D-[(1->4)-alpha-D-Glucosyl](n-1)-alpha-D-glucopyranoside. Reaction R01824. No gene is listed for this step.
(6) 1-alpha-D-[(1->4)-alpha-D-Glucosyl](n-1)-alpha-D-glucopyranoside <=> alpha,alpha-Trehalose. 1-alpha-D-[(1->4)-alpha-D-Glucosyl](n-1)-alpha-D-glucopyranoside + H2O <=> alpha,alpha-Trehalose + Maltodextrin (R11256, EC 3.2.1.141). Catalysed by maltooligosyltrehalose trehalohydrolase: treZ (NFI81_07290).

Ornithine-ammonia cycle (module M00978, partly present):
(1) Ammonia <=> L-Glutamine. ATP + L-Glutamate + Ammonia <=> ADP + Orthophosphate + L-Glutamine (R00253, EC 6.3.1.2). Catalysed by glutamine synthetase: NFI81_07060, NFI81_07070, NFI81_15010.
(2) L-Glutamine <=> Carbamoyl phosphate. 2 ATP + L-Glutamine + HCO3- + H2O <=> 2 ADP + Orthophosphate + L-Glutamate + Carbamoyl phosphate (R00575, EC 6.3.5.5). Catalysed by carbamoyl-phosphate synthase large subunit: carB (NFI81_09645); carbamoyl-phosphate synthase small subunit: carA (NFI81_16455).
(3) Carbamoyl phosphate <=> L-Citrulline. Reaction R01398. No gene is listed for this step.
(4) L-Citrulline <=> N-(L-Arginino)succinate. ATP + L-Citrulline + L-Aspartate <=> AMP + Diphosphate + N-(L-Arginino)succinate (R01954, EC 6.3.4.5). Catalysed by argininosuccinate synthase: NFI81_16195.
(5) N-(L-Arginino)succinate <=> L-Arginine. N-(L-Arginino)succinate <=> Fumarate + L-Arginine (R01086, EC 4.3.2.1). Catalysed by argininosuccinate lyase: argH (NFI81_17555).
(6) L-Arginine <=> CO2 + Ammonia. Reaction R13308. No gene is listed for this step.

Phenylalanine biosynthesis, chorismate => phenylpyruvate => phenylalanine (module M00024, partly present):
(1) Chorismate <=> Prephenate (R01715, EC 5.4.99.5). Catalysed by chorismate mutase: NFI81_16335; chorismate mutase / prephenate dehydratase: pheA (NFI81_24675).
(2) Prephenate <=> Phenylpyruvate. Prephenate <=> Phenylpyruvate + H2O + CO2 (R01373, EC 4.2.1.51). Catalysed by chorismate mutase / prephenate dehydratase: pheA.
(3) Phenylpyruvate <=> L-Phenylalanine. L-Phenylalanine + 2-Oxoglutarate <=> Phenylpyruvate + L-Glutamate (R00694, EC 2.6.1.1, 2.6.1.9). Catalysed by aspartate aminotransferase: NFI81_20015; histidinol-phosphate aminotransferase: hisC, NFI81_09975, NFI81_25355.

Zeaxanthin biosynthesis, lycopene => beta-carotene => zeaxanthin (module M01045, partly present):
(1) Lycopene <=> gamma-Carotene. Reaction R05341. No gene is listed for this step.
(2) gamma-Carotene <=> beta-Carotene. Reaction R03824. No gene is listed for this step.
(3) beta-Carotene <=> beta-Cryptoxanthin. beta-Carotene + 2 Reduced ferredoxin + H+ + Oxygen <=> beta-Cryptoxanthin + 2 Oxidized ferredoxin + H2O (R07558, EC 1.14.15.24). Catalysed by beta-carotene 3-hydroxylase: NFI81_02225.
(4) beta-Cryptoxanthin <=> Zeaxanthin. beta-Cryptoxanthin + 2 Reduced ferredoxin + H+ + Oxygen <=> Zeaxanthin + 2 Oxidized ferredoxin + H2O (R07559, EC 1.14.15.24). Catalysed by beta-carotene 3-hydroxylase: NFI81_02225.

Further reactions:
- 3-Oxo-OPC8-CoA <=> OPC6-CoA. OPC6-CoA + Acetyl-CoA <=> CoA + 3-Oxo-OPC8-CoA (R07891, EC 2.3.1.16). Catalysed by acetyl-CoA acyltransferase: NFI81_20575.
- 3-Oxo-OPC6-CoA <=> OPC4-CoA. OPC4-CoA + Acetyl-CoA <=> CoA + 3-Oxo-OPC6-CoA (R07895, EC 2.3.1.16). Catalysed by acetyl-CoA acyltransferase: NFI81_20575.
- 3-Oxo-OPC4-CoA <=> (+)-7-Isojasmonic acid CoA. (+)-7-Isojasmonic acid CoA + Acetyl-CoA <=> CoA + 3-Oxo-OPC4-CoA (R07899, EC 2.3.1.16). Catalysed by acetyl-CoA acyltransferase: NFI81_20575.
- 15-cis-Phytoene <=> all-trans-Phytofluene. 15-cis-Phytoene + Acceptor <=> all-trans-Phytofluene + Reduced acceptor (R09692, EC 1.3.99.28, 1.3.99.29, 1.3.99.31). Catalysed by phytoene desaturase: crtI (NFI81_02240).
- all-trans-Phytofluene <=> all-trans-zeta-Carotene. all-trans-Phytofluene + Acceptor <=> all-trans-zeta-Carotene + Reduced acceptor (R04787, EC 1.3.99.28, 1.3.99.29, 1.3.99.31). Catalysed by phytoene desaturase: crtI.
- all-trans-zeta-Carotene <=> all-trans-Neurosporene. all-trans-zeta-Carotene + Reduced acceptor + Oxygen <=> all-trans-Neurosporene + 2 H2O + Acceptor (R04798, EC 1.3.99.26, 1.3.99.28, 1.3.99.31). Catalysed by phytoene desaturase: crtI.
- all-trans-Neurosporene <=> Lycopene. all-trans-Neurosporene + Reduced acceptor + Oxygen <=> Lycopene + Acceptor + 2 H2O (R04800, EC 1.3.99.26, 1.3.99.31). Catalysed by phytoene desaturase: crtI.
- Acetyl-CoA <=> Acetoacetyl-CoA. 2 Acetyl-CoA <=> CoA + Acetoacetyl-CoA (R00238, EC 2.3.1.16, 2.3.1.9). Catalysed by acetyl-CoA C-acetyltransferase: NFI81_09440; acetyl-CoA acyltransferase: NFI81_20575.
- Hydrogen peroxide <=> Oxygen. 2 Hydrogen peroxide <=> Oxygen + 2 H2O (R00009, EC 1.11.1.6). Catalysed by catalase: NFI81_04445.
- Glycine <=> L-Serine. 5,10-Methylenetetrahydrofolate + Glycine + H2O <=> Tetrahydrofolate + L-Serine (R00945, EC 2.1.2.1). Catalysed by glycine hydroxymethyltransferase: NFI81_19590.
- Hydroxypyruvate <=> D-Glycerate. D-Glycerate + NAD+ <=> Hydroxypyruvate + NADH + H+ (R01388, EC 1.1.1.29). Catalysed by glycerate dehydrogenase: NFI81_17130.
- Glycine <=> Ammonia. Glycine + Tetrahydrofolate + NAD+ <=> 5,10-Methylenetetrahydrofolate + Ammonia + CO2 + NADH + H+ (R01221, EC 1.4.1.27). Catalysed by glycine cleavage system P protein (glycine dehydrogenase): gcvP (NFI81_18085); dihydrolipoyl dehydrogenase: lpdA (NFI81_18495); glycine cleavage system T protein (aminomethyltransferase): gcvT (NFI81_15595); glycine cleavage system H protein: gcvH (NFI81_15980).
- 2-Methoxy-6-all-trans-polyprenyl-1,4-benzoquinol <=> 5-Methoxy-2-methyl-3-(all-trans-polyprenyl)benzene-1,4-diol. S-Adenosyl-L-methionine + 2-Methoxy-6-all-trans-polyprenyl-1,4-benzoquinol <=> S-Adenosyl-L-homocysteine + 5-Methoxy-2-methyl-3-(all-trans-polyprenyl)benzene-1,4-diol (R09737, EC 2.1.1.201). Catalysed by demethylmenaquinone methyltransferase / 2-methoxy-6-polyprenyl-1,4-benzoquinol methylase: ubiE.
- 3,4-Dihydroxy-L-phenylalanine <=> 4,5-seco-Dopa. 3,4-Dihydroxy-L-phenylalanine + Oxygen <=> 4,5-seco-Dopa (R08836, EC 1.13.11.-). Catalysed by 4,5-DOPA dioxygenase extradiol: ygiD (NFI81_09065).
- D-Mannose 6-phosphate <=> D-Mannose 1-phosphate (R01818, EC 5.4.2.8). Catalysed by phosphomannomutase: glmM (NFI81_16225).
- D-Mannose 1-phosphate <=> GDP-mannose. GTP + D-Mannose 1-phosphate <=> Diphosphate + GDP-mannose (R00885, EC 2.7.7.13). Catalysed by mannose-1-phosphate guanylyltransferase: NFI81_19205.
- Anthraniloyl-CoA <=> 2-Methylquinolin-4-ol. Anthraniloyl-CoA + 2 Malonyl-CoA <=> 2-Methylquinolin-4-ol + 3 CO2 + 3 CoA (R12049, EC 2.3.1.-). Catalysed by acyl carrier protein: NFI81_02430, NFI81_02460, NFI81_03915, NFI81_19080, NFI81_26215.
- Indoleglycerol phosphate <=> Indole. Indoleglycerol phosphate <=> Indole + D-Glyceraldehyde 3-phosphate (R02340, EC 4.2.1.20). Catalysed by tryptophan synthase alpha chain: trpA; tryptophan synthase beta chain: trpB.
- L-Methionine <=> S-Adenosyl-L-methionine. Orthophosphate + Diphosphate + S-Adenosyl-L-methionine <=> ATP + L-Methionine + H2O (R00177, EC 2.5.1.6). Catalysed by S-adenosylmethionine synthetase: metK (NFI81_22595).
- alpha-Carotene <=> Zeinoxanthin. alpha-Carotene + 2 Reduced ferredoxin + H+ + Oxygen <=> Zeinoxanthin + 2 Oxidized ferredoxin + H2O (R07530, EC 1.14.15.24). Catalysed by beta-carotene 3-hydroxylase: NFI81_02225.
- Canthaxanthin <=> Phoenicoxanthin. Canthaxanthin + 2 Reduced ferredoxin + H+ + Oxygen <=> Phoenicoxanthin + 2 Oxidized ferredoxin + H2O (R07568, EC 1.14.15.24). Catalysed by beta-carotene 3-hydroxylase: NFI81_02225.
- Phoenicoxanthin <=> Astaxanthin. Phoenicoxanthin + 2 Reduced ferredoxin + H+ + Oxygen <=> Astaxanthin + 2 Oxidized ferredoxin + H2O (R07572, EC 1.14.15.24). Catalysed by beta-carotene 3-hydroxylase: NFI81_02225.
- L-Arogenate <=> L-Phenylalanine. L-Arogenate <=> L-Phenylalanine + H2O + CO2 (R00691, EC 4.2.1.51). Catalysed by chorismate mutase / prephenate dehydratase: pheA.
- L-Histidine => Hercynine. L-Histidine + 3 S-Adenosyl-L-methionine + H+ <=> Hercynine + 3 S-Adenosyl-L-homocysteine (R01169, EC 2.1.1.44). Catalysed by L-histidine Nalpha-methyltransferase: NFI81_06240.
- trans,trans-Farnesyl diphosphate <=> di-trans,poly-cis-Undecaprenyl diphosphate. trans,trans-Farnesyl diphosphate + 8 Isopentenyl diphosphate <=> di-trans,poly-cis-Undecaprenyl diphosphate + 8 Diphosphate (R06447, EC 2.5.1.31). Catalysed by undecaprenyl diphosphate synthase: NFI81_16370.
